Organism: Saccharomyces cerevisiae S288C
Source: YMDB

## Reactions of these enzymes among the pathway's metabolites
1. PA(15:0/15:1(9Z)) + Hydrogen Ion + Cytidine triphosphate => Pyrophosphate + CDP-DG(15:0/15:1(9Z)); enzyme: Phosphatidate cytidylyltransferase (CDS1), Phosphatidate cytidylyltransferase, mitochondrial (TAM41)
2. CDP-DG(15:0/15:1(9Z)) + Glycerol 3-phosphate => PGP(15:0/15:1(9Z)) + Hydrogen Ion + Cytidine monophosphate; enzyme: CDP-diacylglycerol--glycerol-3-phosphate 3-phosphatidyltransferase (PGS1)
3. PGP(15:0/15:1(9Z)) + Water => Phosphate + PG(15:0/15:1(9Z)); enzyme: Phosphatidylglycerophosphatase GEP4, mitochondrial (GEP4)
4. PG(15:0/15:1(9Z)) + CDP-DG(15:1(11Z)/25:1(11Z)) => Cytidine monophosphate + Hydrogen Ion + CL(15:0/15:1(9Z)/15:1(11Z)/25:1(11Z)); enzyme: Cardiolipin synthase (CRD1)
5. CL(15:0/15:1(9Z)/15:1(11Z)/25:1(11Z)) => 1-MLCL(0:0/16:0/16:0/16:0); enzyme: Cld1p (N1P9W4)
6. 2-MLCL(16:0/16:0/16:0/0:0) => CL(15:0/15:1(9Z)/15:1(11Z)/25:1(11Z)); enzyme: Taz1p (N1NWI7)

## Proteins
Probable 1-acyl-sn-glycerol-3-phosphate acyltransferase (SLC1, YDL052C, P33333); Glycerol-3-phosphate O-acyltransferase 1 (GPT1, YBL011W, P32784); Glycerol-3-phosphate O-acyltransferase 2 (GPT2, YKR067W, P36148); Lysophospholipid acyltransferase (ALE1, YOR175C, Q08548); CDP-diacylglycerol--glycerol-3-phosphate 3-phosphatidyltransferase (PGS1, YCL004W, P25578); Phosphatidate cytidylyltransferase (CDS1, YBR029C, P38221); Cardiolipin synthase (CRD1, YDL142C, Q07560); Lipase 5 (TGL5, YOR081C, Q12043); Lipase 4 (TGL4, YKR089C, P36165); Phosphatidylglycerophosphatase GEP4, mitochondrial (GEP4, YHR100C, P38812); Taz1p (N1NWI7); Cld1p (N1P9W4); Mitochondrial distribution and morphology protein 35 (MDM35, YKL053C-A, O60200); Mitochondrial distribution and morphology protein 10 (MDM10, YAL010C, P18409); Maintenance of mitochondrial morphology protein 1 (MMM1, YLL006W, P41800); Mitochondrial distribution and morphology protein 34 (MDM34, YGL219C, P53083); Phosphatidate cytidylyltransferase, mitochondrial (TAM41, YGR046W, P53230); Protein UPS1, mitochondrial (UPS1, YLR193C, Q05776); Lysophosphatidic acid:oleoyl-CoA acyltransferase 1 (LOA1, YPR139C, Q06508); Mitochondrial distribution and morphology protein 12 (MDM12, YOL009C, Q92328)

## Metabolites
Coenzyme A; Glycerol 3-phosphate; Pyrophosphate; LPA(16:0/0:0); Cytidine triphosphate; Palmityl-CoA; Dihydroxyacetone phosphate; Cytidine monophosphate; NADPH; NADP; hexadec-2-enoyl-CoA; palmitoyl-CoA; hydron; water; phosphate; PA(16:0/16:1(9Z)); CL(15:0/15:1(9Z)/15:1(11Z)/25:1(11Z)); 1-MLCL(0:0/16:0/16:0/16:0); 2-MLCL(16:0/16:0/16:0/0:0); CDP-DG(15:0/15:1(9Z)); CDP-DG(15:1(11Z)/25:1(11Z)); PA(15:0/15:1(9Z)); PGP(15:0/15:1(9Z)); PG(15:0/15:1(9Z)); Glycerone phosphate

Pathway: Cardiolipin Biosynthesis CL(15:0/15:1(9Z)/15:1(11Z)/25:1(11Z)) (PW011620)